One carbon pool by folate in Gardnerella vaginalis
Subsystem of 2702.172 (emmamglass/bacterialvaginosis_interactions), a genome-scale metabolic model of Gardnerella vaginalis. It holds 14 reactions and 9 genes.
The model file names no subsystems; reactions are grouped by the subsystem or pathway that their identifiers have in BiGG, VMH, KEGG or MetaCyc, so a group may be only a fragment of its pathway.
Identifiers like lpil:LIP_0154 are KEGG genes, often of other species, which seem to stand in for this genome's matching genes.

1. 5-Formyltetrahydrofolate Cyclo-Ligase, EC 6.3.3.2
   5-Formyltetrahydrofolate + ATP => 5-10-Methenyltetrahydrofolate + ADP + Phosphate  (cytosol)
   Genes: lpil:LIP_0154

2. Methenyltetrahydrofolate Cyclohydrolase, EC 3.5.4.9
   H+ + 10-Formyltetrahydrofolate <=> H2O + 5-10-Methenyltetrahydrofolate  (cytosol)
   Genes: gvg:HMPREF0421_20985

3. Methylenetetrahydrofolate Dehydrogenase (Nadp+), EC 1.5.1.5
   NADPH + 5-10-Methenyltetrahydrofolate <=> NADP + 5-10-Methylenetetrahydrofolate  (cytosol)
   Genes: gvg:HMPREF0421_20985

4. 5-Methyltetrahydrofolate:Nad+ Oxidoreductase, EC 1.5.1.20
   NADH + H+ + 5-10-Methylenetetrahydrofolate <=> NAD + 5-Methyltetrahydrofolate  (cytosol)
   Genes: gvh:HMPREF9231_0818

5. 5,10-methylenetetrahydrofolate reductase (FADH)-(NADP), EC 1.5.1.20
   NADPH + H+ + 5-10-Methylenetetrahydrofolate <=> NADP + 5-Methyltetrahydrofolate  (cytosol)
   Genes: gvh:HMPREF9231_0818

6. N2-Formyl-N1-(5-phospho-D-ribosyl)glycinamide formyltransferase, EC 2.1.2.2
   2 H+ + Tetrahydrofolate + N-Formyl-GAR <=> H2O + 5-10-Methenyltetrahydrofolate + GAR  (cytosol)
   Genes: gvh:HMPREF9231_0696

7. 10-Formyltetrahydrofolate:L-methionyl-tRNA N-formyltransferase, EC 2.1.2.9
   10-Formyltetrahydrofolate + L-Methionyl-tRNA <=> Tetrahydrofolate + N-Formylmethionyl-tRNA + H+  (cytosol)
   Genes: thep:DYI95_004580 or gvh:HMPREF9231_0777 or tmr:Tmar_0918

8. Formate--Tetrahydrofolate Ligase, EC 6.3.4.3
   Formate + ATP + Tetrahydrofolate <=> ADP + Phosphate + 10-Formyltetrahydrofolate  (cytosol)
   Genes: gvg:HMPREF0421_20275

9. 5,6,7,8-Tetrahydrofolate:Nadp+ Oxidoreductase, EC 1.5.1.3
   2 NADPH + Folate + 2 H+ <=> 2 NADP + Tetrahydrofolate  (cytosol)
   Genes: gvg:HMPREF0421_20548

10. 5,6,7,8-tetrahydrofolate:NADP+ oxidoreductase, EC 1.5.1.3
   NADP + Tetrahydrofolate <=> NADPH + H+ + Dihydrofolate  (cytosol)
   Genes: gvg:HMPREF0421_20548

11. Dihydrofolate:NAD+ oxidoreductase, EC 1.5.1.3
   NAD + Dihydrofolate <=> NADH + H+ + Folate  (cytosol)
   Genes: gvg:HMPREF0421_20548

12. 5,6,7,8-Tetrahydrofolate:NAD+ oxidoreductase, EC 1.5.1.3
   2 NAD + Tetrahydrofolate <=> 2 NADH + 2 H+ + Folate  (cytosol)
   Genes: gvg:HMPREF0421_20548

13. Dihydrofolate:NADP+ oxidoreductase, EC 1.5.1.3
   NADP + Dihydrofolate <=> NADPH + H+ + Folate  (cytosol)
   Genes: gvg:HMPREF0421_20548

14. 5,6,7,8-Tetrahydrofolate:NAD+ oxidoreductase, EC 1.5.1.3
   NADH + H+ + Dihydrofolate <=> NAD + Tetrahydrofolate  (cytosol)
   Genes: gvg:HMPREF0421_20548

Genes: thep:DYI95_004580, gvh:HMPREF9231_0777, tmr:Tmar_0918, gvg:HMPREF0421_20275, gvg:HMPREF0421_20548, lpil:LIP_0154, gvh:HMPREF9231_0818, gvg:HMPREF0421_20985, gvh:HMPREF9231_0696